A KEGG organism pathway
Organism: Metallosphaera sedula MJ1HA (Prokaryotes > Archaea > Thermoproteota > Metallosphaera)
Projected from a reference pathway through KEGG orthologs, so not all of it need apply to this organism.

## Reaction sequence 1
1. 3-Methyl-2-oxobutanoic acid + Acetyl-CoA => alpha-Isopropylmalate. alpha-Isopropylmalate + CoA <=> Acetyl-CoA + 3-Methyl-2-oxobutanoic acid + H2O (R01213, EC 2.3.3.13). Catalysed by 2-isopropylmalate synthase: MJ1HA_0732, MJ1HA_2011, MJ1HA_2366.
2. alpha-Isopropylmalate <=> (2R,3S)-3-Isopropylmalate. alpha-Isopropylmalate <=> 2-Isopropylmaleate + H2O (R03968, EC 4.2.1.33). Catalysed by 3-isopropylmalate/(R)-2-methylmalate dehydratase large subunit: MJ1HA_0950; 3-isopropylmalate/(R)-2-methylmalate dehydratase small subunit: MJ1HA_0949. Then: (2R,3S)-3-Isopropylmalate <=> 2-Isopropylmaleate + H2O (R04001, EC 4.2.1.33). Catalysed by 3-isopropylmalate/(R)-2-methylmalate dehydratase large subunit: MJ1HA_0950; 3-isopropylmalate/(R)-2-methylmalate dehydratase small subunit: MJ1HA_0949.
3. (2R,3S)-3-Isopropylmalate => 4-Methyl-2-oxopentanoate. (2R,3S)-3-Isopropylmalate + NAD+ <=> (2S)-2-Isopropyl-3-oxosuccinate + NADH + H+ (R04426, EC 1.1.1.85). Catalysed by 3-isopropylmalate dehydrogenase: MJ1HA_0134. Then: 4-Methyl-2-oxopentanoate + CO2 <=> (2S)-2-Isopropyl-3-oxosuccinate (R01652). Non-enzymatic.

## Reaction sequence 2 (genes listed for only part of it)
1. Pyruvate => (S)-2-Acetolactate. (S)-2-Acetolactate + CO2 <=> 2 Pyruvate (R00226, EC 2.2.1.6). Catalysed by acetolactate synthase I/II/III large subunit: MJ1HA_0526, MJ1HA_1162, MJ1HA_2197.
2. (S)-2-Acetolactate <=> 3-Hydroxy-3-methyl-2-oxobutanoic acid (R05071, EC 1.1.1.86). Catalysed by ketol-acid reductoisomerase: MJ1HA_2195.
3. 3-Hydroxy-3-methyl-2-oxobutanoic acid <=> (R)-2,3-Dihydroxy-3-methylbutanoate. (R)-2,3-Dihydroxy-3-methylbutanoate + NADP+ <=> 3-Hydroxy-3-methyl-2-oxobutanoic acid + NADPH + H+ (R04440, EC 1.1.1.86). Catalysed by ketol-acid reductoisomerase: MJ1HA_2195.
  Alternative to steps 2-3: (S)-2-Acetolactate => (R)-2,3-Dihydroxy-3-methylbutanoate. (R)-2,3-Dihydroxy-3-methylbutanoate + NADP+ <=> (S)-2-Acetolactate + NADPH + H+ (R04439, EC 1.1.1.86). Catalysed by ketol-acid reductoisomerase: MJ1HA_2195.
4. (R)-2,3-Dihydroxy-3-methylbutanoate => 3-Methyl-2-oxobutanoic acid. (R)-2,3-Dihydroxy-3-methylbutanoate <=> 3-Methyl-2-oxobutanoic acid + H2O (R04441, EC 4.2.1.9). Catalysed by dihydroxy-acid dehydratase: MJ1HA_0821.
5. 3-Methyl-2-oxobutanoic acid => L-Valine. Reaction R01214. No gene is listed for this step.
6. New starting compound: 2-Oxobutanoate => (S)-2-Aceto-2-hydroxybutanoate. Pyruvate + 2-Oxobutanoate <=> (S)-2-Aceto-2-hydroxybutanoate + CO2 (R08648, EC 2.2.1.6). Catalysed by acetolactate synthase I/II/III large subunit: MJ1HA_0526, MJ1HA_1162, MJ1HA_2197.
7. (S)-2-Aceto-2-hydroxybutanoate <=> (R)-3-Hydroxy-3-methyl-2-oxopentanoate (R05069, EC 1.1.1.86). Catalysed by ketol-acid reductoisomerase: MJ1HA_2195.
8. (R)-3-Hydroxy-3-methyl-2-oxopentanoate <=> (R)-2,3-Dihydroxy-3-methylpentanoate. (R)-2,3-Dihydroxy-3-methylpentanoate + NADP+ <=> (R)-3-Hydroxy-3-methyl-2-oxopentanoate + NADPH + H+ (R05068, EC 1.1.1.86). Catalysed by ketol-acid reductoisomerase: MJ1HA_2195.
9. (R)-2,3-Dihydroxy-3-methylpentanoate => (S)-3-Methyl-2-oxopentanoic acid. (R)-2,3-Dihydroxy-3-methylpentanoate <=> (S)-3-Methyl-2-oxopentanoic acid + H2O (R05070, EC 4.2.1.9). Catalysed by dihydroxy-acid dehydratase: MJ1HA_0821.
10. (S)-3-Methyl-2-oxopentanoic acid => L-Isoleucine. Reaction R02199. No gene is listed for this step.

## Reaction sequence 3 (genes listed for only part of it)
1. Pyruvate => (R)-2-Methylmalate. Reaction R07399. No gene is listed for this step.
2. (R)-2-Methylmalate => 2-Methylmaleate. (R)-2-Methylmalate <=> 2-Methylmaleate + H2O (R03896, EC 4.2.1.35). Catalysed by 3-isopropylmalate/(R)-2-methylmalate dehydratase large subunit: MJ1HA_0950; 3-isopropylmalate/(R)-2-methylmalate dehydratase small subunit: MJ1HA_0949.
3. 2-Methylmaleate => D-erythro-3-Methylmalate. 2-Methylmaleate + H2O <=> D-erythro-3-Methylmalate (R03898, EC 4.2.1.35). Catalysed by 3-isopropylmalate/(R)-2-methylmalate dehydratase large subunit: MJ1HA_0950; 3-isopropylmalate/(R)-2-methylmalate dehydratase small subunit: MJ1HA_0949.
4. D-erythro-3-Methylmalate => 2-Oxobutanoate. 2-Oxobutanoate + CO2 + NADH + H+ <=> D-erythro-3-Methylmalate + NAD+ (R00994, EC 1.1.1.85). Catalysed by 3-isopropylmalate dehydrogenase: MJ1HA_0134.

## Further reactions
  L-Threonine => 2-Oxobutanoate. L-Threonine <=> 2-Oxobutanoate + Ammonia (R00996, EC 4.3.1.19). Catalysed by threonine dehydratase: MJ1HA_0011.

The pathway described above: Valine, leucine and isoleucine biosynthesis - Metallosphaera sedula MJ1HA
KEGG pathway memj00290
Class: Metabolism > Amino acid metabolism

## Modules complete in this genome
  Leucine biosynthesis, 2-oxoisovalerate => 2-oxoisocaproate (M00432)
